Drug metabolism - cytochrome P450 in Lactobacillus taiwanensis
Subsystem of Lactobacillus taiwanensis strain 103a (Tjmoutinho/Lactobacillus), a genome-scale metabolic model of Lactobacillus taiwanensis. It holds 3 reactions and 3 genes.
The model file names no subsystems; reactions are grouped by the subsystem or pathway that their identifiers have in BiGG, VMH, KEGG or MetaCyc, so a group may be only a fragment of its pathway.

- NAD + 4-Hydroxy-5-phenyltetrahydro-1,3-oxazin-2-one <=> NADH + H+ + 5-Phenyl-1,3-oxazinane-2,4-dione in the cytosol. 4-hydroxy-5-phenyltetrahydro-1,3-oxazin-2-one:NAD+ oxidoreductase (EC 1.1.1.1), encoded by 508451_._26_._peg_._1613 or 508451_._26_._peg_._466 or 508451_._26_._peg_._874.
- NADH + H+ + Aldophosphamide <=> NAD + Alcophosphamide in the cytosol. alcophosphamide:NAD+ oxidoreductase (EC 1.1.1.1), encoded by 508451_._26_._peg_._1613 or 508451_._26_._peg_._466 or 508451_._26_._peg_._874.
- NAD + 2-Phenyl-1,3-propanediol monocarbamate <=> NADH + H+ + 3-Carbamoyl-2-phenylpropionaldehyde in the cytosol. 2-phenyl-1,3-propanediol monocarbamate:NAD+ oxidoreductase (EC 1.1.1.1), encoded by 508451_._26_._peg_._1613 or 508451_._26_._peg_._466 or 508451_._26_._peg_._874.

Genes: 508451_._26_._peg_._1613, 508451_._26_._peg_._466, 508451_._26_._peg_._874